SRR9274651.asm1 (Gibbons-Lab/2021_microbiome_course_data): Citric Acid Cycle
Organism: an organism or community that the file does not name
13 reactions and 13 genes.
The model file names no subsystems; reactions are grouped by the subsystem or pathway that their identifiers have in BiGG, VMH, KEGG or MetaCyc, so a group may be only a fragment of its pathway.

1. FRD, EC 1.3.5.1
   FADH2 + Fumarate → FAD + Succinate  (cytosol)
   Genes: k141_11_74 or (k141_11_74 and k141_11_75)
   Rhea 30343, 30344; KEGG R00408; MetaNetX MNXR99636

2. Succinyl-CoA synthetase (ADP-forming) (SUCOAS), EC 6.2.1.5
   ATP + CoA + Succinate ⇌ ADP + Phosphate + Succinyl-CoA  (cytosol)
   Genes: k141_12_84 and k141_12_85
   Rhea 17661, 17662; KEGG R00405; MetaNetX MNXR104635

3. Fumarate reductase (FRD2)
   Fumarate + Menaquinol 8 → Menaquinone 8 + Succinate  (cytosol)
   Genes: k141_11_74 or (k141_11_74 and k141_11_75)
   Rhea 29215, 29216; MetaNetX MNXR99637

4. Fumarate reductase (FRD3), EC 1.3.99.1
   2-Demethylmenaquinol 8 + Fumarate → 2-Demethylmenaquinone 8 + Succinate  (cytosol)
   Genes: k141_11_74 or (k141_11_74 and k141_11_75)
   MetaNetX MNXR99639

5. Succinate dehydrogenase (SUCD1), EC 1.3.5.1
   FADH2 + Fumarate → FAD + Succinate  (cytosol)
   Genes: k141_11_74 or k141_8_10 or (k141_11_74 and k141_11_75)
   Rhea 30343, 30344; KEGG R00408; MetaNetX MNXR99636

6. Fumarase (FUM), EC 4.2.1.2
   Fumarate + H2O ⇌ L-Malate  (cytosol)
   Rhea 12460, 12461; KEGG R01082; MetaNetX MNXR99705

7. Malate dehydrogenase (MDH), EC 1.1.1.299, 1.1.1.37
   L-Malate + NAD+ ⇌ H+ + NADH + Oxaloacetate  (cytosol)
   Genes: k141_10_146
   Rhea 21432, 21433; KEGG R00342; MetaNetX MNXR101439

8. Citrate synthase (CS), EC 2.3.3.1, 2.3.3.16, 2.3.3.3
   Acetyl-CoA + H2O + Oxaloacetate → Citrate + CoA + H+  (cytosol)
   Genes: k141_11_230
   Rhea 16845, 16846; KEGG R00351; MetaNetX MNXR96920

9. Aconitate hydratase (ACONT), EC 4.2.1.3
   Citrate ⇌ Isocitrate  (cytosol)
   Genes: k141_10_80 or k141_1_309 or (k141_1_308 and k141_1_309)
   Rhea 10336, 10337; KEGG R01324; MetaNetX MNXR95384

10. Aconitase (half-reaction B, Isocitrate hydro-lyase) (ACONTb), EC 4.2.1.3
   Cis-Aconitate + H2O ⇌ Isocitrate  (cytosol)
   Genes: k141_10_80 or k141_1_309
   Rhea 22144, 22145; KEGG R01900; MetaNetX MNXR95387

11. Isocitrate dehydrogenase (NADP) (ICDHyr), EC 1.1.1.42
   Isocitrate + NADP+ ⇌ 2-Oxoglutarate + CO2 + NADPH  (cytosol)
   Genes: k141_12_117 or k141_8_5
   Rhea 19629, 19630; KEGG R00267; MetaNetX MNXR100781

12. 2-Oxogluterate dehydrogenase (AKGDH), EC 1.2.1.52, 1.2.4.2, 1.8.1.4, 2.3.1.61
   2-Oxoglutarate + CoA + NAD+ → CO2 + NADH + Succinyl-CoA  (cytosol)
   Genes: k141_16_61
   Rhea 27786, 27787; KEGG R08549; MetaNetX MNXR95655

13. Aconitase (half-reaction A, Citrate hydro-lyase) (ACONTa), EC 4.2.1.3
   Citrate ⇌ Cis-Aconitate + H2O  (cytosol)
   Genes: k141_10_80 or k141_1_309
   Rhea 10228, 10229; KEGG R01325; MetaNetX MNXR95386

Genes: k141_10_80, k141_1_309, k141_1_308, k141_16_61, k141_11_230, k141_11_74, k141_11_75, k141_12_117, k141_8_5, k141_10_146, k141_8_10, k141_12_84, k141_12_85